One subsystem of 33036.0 (lanl/friendlyNets), a genome-scale metabolic model of Anaerococcus tetradius: 4 reactions and 3 genes.
The model file names no subsystems; reactions are grouped by the subsystem or pathway that their identifiers have in BiGG, VMH, KEGG or MetaCyc, so a group may be only a fragment of its pathway.

1. 2,5-Diaminopyrimidine nucleoside triphosphate mutase, EC 3.5.4.16
   2,5-Diaminopyrimidine nucleoside triphosphate ⇌ 2,5-Diamino-6-(5'-triphosphoryl-3',4'-trihydroxy-2'-oxopentyl)- amino-4-oxopyrimidine  (cytosol)
   Genes: WP_060929108.1

2. 2-Amino-4-hydroxy-6-(erythro-1,2,3-trihydroxypropyl) dihydropteridine triphosphate hydrolase, EC 3.5.4.16
   2,5-Diamino-6-(5'-triphosphoryl-3',4'-trihydroxy-2'-oxopentyl)- amino-4-oxopyrimidine → 7,8-Dihydroneopterin 3'-triphosphate + H2O  (cytosol)
   Genes: WP_060929049.1

3. 7,8-dihydropteroate:L-glutamate ligase (ADP-forming), EC 6.3.2.12, 6.3.2.17
   Dihydropteroate + ATP + L-Glutamate → ADP + Phosphate + H+ + Dihydrofolate  (cytosol)
   Genes: WP_060929485.1 and WP_060929485.1

4. Tetrahydrofolate:L-glutamate gamma-ligase (ADP-forming), EC 6.3.2.17
   ATP + L-Glutamate + Tetrahydrofolate → THF-L-glutamate + ADP + Phosphate + H+  (cytosol)
   Genes: WP_060929485.1

Genes: WP_060929049.1, WP_060929108.1, WP_060929485.1

Subsystem: Folate biosynthesis